One subsystem of Lactobacillus reuteri strain 105o (Tjmoutinho/Lactobacillus), a genome-scale metabolic model of Limosilactobacillus reuteri: 7 reactions and 7 genes.
The model file names no subsystems; reactions are grouped by the subsystem or pathway that their identifiers have in BiGG, VMH, KEGG or MetaCyc, so a group may be only a fragment of its pathway.

- NAD + Sorbitol <=> NADH + H+ + D-Fructose in the cytosol. D-Glucitol:NAD+ 2-oxidoreductase (EC 1.1.1.124, 1.1.1.138, 1.1.1.14), encoded by 1598_._337_._peg_._846.
- ATP + D-Fructose <=> ADP + H+ + D-fructose-1-phosphate in the cytosol. ATP:D-fructose 1-phosphotransferase (EC 2.7.1.3), encoded by 1598_._337_._peg_._1126.
- ATP + D-fructose-1-phosphate <=> ADP + H+ + D-fructose-1,6-bisphosphate in the cytosol. ATP:D-fructose-1-phosphate 6-phosphotransferase (EC 2.7.1.56), encoded by 1598_._337_._peg_._1034.
- D-fructose-1-phosphate <=> Glycerone-phosphate + D-Glyceraldehyde in the cytosol. D-Fructose 1-phosphate D-glyceraldehyde-3-phosphate-lyase (EC 4.1.2.13), encoded by 1598_._337_._peg_._52.
- L-Rhamnulose 1-phosphate <=> Glycerone-phosphate + L-Lactaldehyde in the cytosol. L-Rhamnulose-1-phosphate lactaldehyde-lyase (EC 4.1.2.19), encoded by 1598_._337_._peg_._1064.
- ATP + D-Glyceraldehyde <=> ADP + H+ + Glyceraldehyde3-phosphate in the cytosol. ATP:D-glyceraldehyde 3-phosphotransferase (EC 2.7.1.28), encoded by 1598_._337_._peg_._598.
- D-mannose-6-phosphate <=> D-Mannose1-phosphate in the cytosol. D-Mannose 6-phosphate 1,6-phosphomutase (EC 5.4.2.8), encoded by 1598_._337_._peg_._582.

Genes: 1598_._337_._peg_._598, 1598_._337_._peg_._1034, 1598_._337_._peg_._1126, 1598_._337_._peg_._52, 1598_._337_._peg_._846, 1598_._337_._peg_._1064, 1598_._337_._peg_._582

Subsystem: Fructose and mannose metabolism